One subsystem of output_orthofinder_from_UTI89 (PaulineGHG/aucomana), a genome-scale metabolic model of an organism or community that the file does not name: 6 reactions and 1 gene.

1. methionine aminopeptidase
   an N-terminal-L-methionyl-L-alanyl-[protein] + H2O → an N-terminal L-alanyl-[protein] + L-methionine  (cytosol)
   Genes: ECIAI1_0165

2. methionine aminopeptidase
   an N-terminal-L-methionyl-L-cysteinyl-[protein] + H2O → an N-terminal L-cysteinyl-[protein] + L-methionine  (cytosol)
   Genes: ECIAI1_0165

3. methionine aminopeptidase
   an N-terminal-L-methionyl-glycyl-[protein] + H2O → an N-terminal glycyl-[protein] + L-methionine  (cytosol)
   Genes: ECIAI1_0165

4. methionine aminopeptidase
   an N-terminal-L-methionyl-L-seryl-[protein] + H2O → an N-terminal L-seryl-[protein] + L-methionine  (cytosol)
   Genes: ECIAI1_0165

5. methionine aminopeptidase
   an N-terminal-L-methionyl-L-threonyl-[protein] + H2O → an N-terminal L-threonyl-[protein] + L-methionine  (cytosol)
   Genes: ECIAI1_0165

6. methionine aminopeptidase
   an N-terminal-L-methionyl-L-valyl-[protein] + H2O → an N-terminal L-valyl-[protein] + L-methionine  (cytosol)
   Genes: ECIAI1_0165

Subsystem: Ac/N-end rule pathway